Tyrosine metabolism - Bacillus velezensis SQR9
KEGG pathway bamy00350
Organism: Bacillus velezensis SQR9 (Prokaryotes > Bacteria > Bacilli > Bacillus)
Genes are placed on KEGG's reference pathway by orthology. The organism may not use every step.
Class: Metabolism > Amino acid metabolism

## Reactions
* L-Tyrosine <=> 3-(4-Hydroxyphenyl)pyruvate. L-Tyrosine + 2-Oxoglutarate <=> 3-(4-Hydroxyphenyl)pyruvate + L-Glutamate (R00734, EC 2.6.1.1, 2.6.1.9). Catalysed by aspartate aminotransferase: aspB (V529_23190); histidinol-phosphate aminotransferase: hisC (V529_23460); aspartate aminotransferase: yhdR (V529_09150).
* 4-Hydroxyphenylacetate => 3,4-Dihydroxyphenylacetate. 4-Hydroxyphenylacetate + Oxygen + NADH + H+ <=> 3,4-Dihydroxyphenylacetate + NAD+ + H2O (R02698, EC 1.14.14.9). Catalysed by 4-hydroxyphenylacetate 3-monooxygenase: V529_02230.
* Succinate semialdehyde => Succinate. Succinate semialdehyde + NAD+ + H2O <=> Succinate + NADH + H+ (R00713, EC 1.2.1.16). Catalysed by succinate-semialdehyde dehydrogenase / glutarate-semialdehyde dehydrogenase: gabD (V529_03770).
* Succinate semialdehyde => Succinate. Succinate semialdehyde + NADP+ + H2O <=> Succinate + NADPH + H+ (R00714, EC 1.2.1.16, 1.2.1.79). Catalysed by succinate-semialdehyde dehydrogenase / glutarate-semialdehyde dehydrogenase: gabD.
* 3-Hydroxyphenylacetate => 3,4-Dihydroxyphenylacetate. 3-Hydroxyphenylacetate + Oxygen + NADH + H+ <=> 3,4-Dihydroxyphenylacetate + NAD+ + H2O (R03299, EC 1.14.14.9). Catalysed by 4-hydroxyphenylacetate 3-monooxygenase: V529_02230.
* 3,4-Dihydroxyphenylethyleneglycol <=> 3,4-Dihydroxymandelaldehyde. 3,4-Dihydroxyphenylethyleneglycol + NAD+ <=> 3,4-Dihydroxymandelaldehyde + NADH + H+ (R04880, EC 1.1.1.1). Catalysed by S-(hydroxymethyl)glutathione dehydrogenase / alcohol dehydrogenase: V529_03190, adhB (V529_05170); alcohol dehydrogenase, propanol-preferring: adhP (V529_17080).
